A KEGG organism pathway
Organism: Bradyrhizobium sp. BWA-3-5 (Prokaryotes > Bacteria > Alphaproteobacteria > Bradyrhizobium)
Projected from a reference pathway through KEGG orthologs, so not all of it need apply to this organism.
Only part of this genome's gene assignments is listed here.

Reactions:
* 3-Oxohexanoyl-CoA <=> Butanoyl-CoA + Acetyl-CoA. Acetyl-CoA + Butanoyl-CoA <=> CoA + 3-Oxohexanoyl-CoA (R01177, EC 2.3.1.9). Catalysed by acetyl-CoA C-acetyltransferase: RX331_15800.
* Acetoacetyl-CoA <=> Acetyl-CoA. 2 Acetyl-CoA <=> CoA + Acetoacetyl-CoA (R00238, EC 2.3.1.9). Catalysed by acetyl-CoA C-acetyltransferase: RX331_15800.
* Hexadecanoic acid <=> Palmitoyl-CoA. ATP + Hexadecanoic acid + CoA <=> AMP + Palmitoyl-CoA + Diphosphate (R01280, EC 6.2.1.3). Catalysed by long-chain-fatty-acid---CoA ligase: RX331_04110, RX331_28515, RX331_35905.
* Oxidized rubredoxin => Reduced rubredoxin. 2 Reduced rubredoxin + NAD+ + H+ <=> 2 Oxidized rubredoxin + NADH (R02000, EC 1.18.1.3). Catalysed by 3-phenylpropionate/trans-cinnamate dioxygenase ferredoxin reductase component: RX331_29050.

This pathway is Fatty acid degradation - Bradyrhizobium sp. BWA-3-5.
KEGG pathway brab00071
Class: Metabolism > Lipid metabolism

Modules complete in this genome:
* beta-Oxidation, acyl-CoA synthesis (M00086)
